L-aspartate biosynthesis in an organism or community that the file does not name
Subsystem of GCA_040096145.1 (dienerlab/2026_strain_course), a genome-scale metabolic model of an organism or community that the file does not name. It holds 7 reactions and 3 genes.

1. L-Aspartate:2-oxoglutarate aminotransferase (rxn00260_c0), EC 2.6.1.1, 2.6.1.57, 2.6.1.27
   2-Oxoglutarate + L-Aspartate <=> L-Glutamate + Oxaloacetate  (cytosol)
   Genes: JBBMFH010000002_1_30 or JBBMFH010000024_1_46 or JBBMFH010000030_1_14
   KEGG R00355; MetaNetX MNXR96079

2. L-Phenylalanine:2-oxoglutarate aminotransferase (rxn00493_c0), EC 2.6.1.1, 2.6.1.57, 2.6.1.27
   2-Oxoglutarate + L-Phenylalanine <=> L-Glutamate + Phenylpyruvate  (cytosol)
   Genes: JBBMFH010000002_1_30 or JBBMFH010000024_1_46 or JBBMFH010000030_1_14
   MetaNetX MNXR102631

3. L-Tyrosine:2-oxoglutarate aminotransferase (rxn00527_c0), EC 2.6.1.1, 2.6.1.57, 2.6.1.27
   2-Oxoglutarate + L-Tyrosine <=> L-Glutamate + p-hydroxyphenylpyruvate  (cytosol)
   Genes: JBBMFH010000002_1_30 or JBBMFH010000024_1_46 or JBBMFH010000030_1_14
   KEGG R00734; MetaNetX MNXR105000

4. L-Cysteine:2-oxoglutarate aminotransferase (rxn00647_c0), EC 2.6.1.1, 2.6.1.57, 2.6.1.27
   2-Oxoglutarate + L-Cysteine <=> L-Glutamate + Mercaptopyruvate  (cytosol)
   Genes: JBBMFH010000002_1_30 or JBBMFH010000024_1_46 or JBBMFH010000030_1_14
   KEGG R00895, R00896; MetaNetX MNXR96990

5. L-Cysteate:2-oxoglutarate aminotransferase (rxn01757_c0), EC 2.6.1.1, 2.6.1.57, 2.6.1.27
   2-Oxoglutarate + L-Cysteate <=> L-Glutamate + 3-Sulfopyruvate  (cytosol)
   Genes: JBBMFH010000002_1_30 or JBBMFH010000024_1_46 or JBBMFH010000030_1_14
   KEGG R02433; MetaNetX MNXR95161

6. 3-Sulfino-L-alanine:2-oxoglutarate aminotransferase (rxn01906_c0), EC 2.6.1.1, 2.6.1.57, 2.6.1.27
   2-Oxoglutarate + 3-Sulfinoalanine <=> L-Glutamate + 3-Sulfinopyruvate  (cytosol)
   Genes: JBBMFH010000002_1_30 or JBBMFH010000024_1_46 or JBBMFH010000030_1_14
   KEGG R02619; MetaNetX MNXR107620

7. L-erythro-4-Hydroxyglutamate:2-oxoglutarate aminotransferase (rxn15507_c0), EC 2.6.1.1, 2.6.1.57, 2.6.1.27
   2-Oxoglutarate + (2S,4R)-2-amino-4-hydroxypentanedioate <=> L-Glutamate + (2R)-2-hydroxy-4-oxopentanedioate  (cytosol)
   Genes: JBBMFH010000002_1_30 or JBBMFH010000024_1_46 or JBBMFH010000030_1_14